Pathway: Sulfur cycle - Novosphingobium sp. ES2-1
KEGG pathway novo01320
Organism: Novosphingobium sp. ES2-1 (Prokaryotes > Bacteria > Alphaproteobacteria > Novosphingobium)
The steps and any description are KEGG's general ones. This genome's genes are matched to them by orthology.
Only part of this genome's gene assignments is listed here.
Class: Pathway map

[Assimilatory sulfate reduction, sulfate => H2S (module M00176, complete in this genome)]
(1) Sulfate => Adenylyl sulfate. ATP + Sulfate <=> Diphosphate + Adenylyl sulfate (R00529, EC 2.7.7.4). Catalysed by bifunctional enzyme CysN/CysC: cysN (IM701_00715); sulfate adenylyltransferase subunit 2: cysD (IM701_00720).
(2) Adenylyl sulfate => 3'-Phosphoadenylyl sulfate. ATP + Adenylyl sulfate <=> ADP + 3'-Phosphoadenylyl sulfate (R00509, EC 2.7.1.25). Catalysed by bifunctional enzyme CysN/CysC: cysN.
(3) 3'-Phosphoadenylyl sulfate => Sulfite. Thioredoxin + 3'-Phosphoadenylyl sulfate <=> Thioredoxin disulfide + Sulfite + Adenosine 3',5'-bisphosphate (R02021, EC 1.8.4.8). Catalysed by phosphoadenosine phosphosulfate reductase: IM701_05280.
(4) Sulfite => Hydrogen sulfide. Hydrogen sulfide + 3 NADP+ + 3 H2O <=> Sulfite + 3 NADPH + 3 H+ (R00858, EC 1.8.1.2). Catalysed by sulfite reductase (NADPH) flavoprotein alpha-component: IM701_20585; sulfite reductase (NADPH) hemoprotein beta-component: IM701_05290, IM701_20580.

[Further reactions]
Hydrogen sulfide => L-Cysteine. O-Acetyl-L-serine + Hydrogen sulfide <=> L-Cysteine + Acetate (R00897, EC 2.5.1.47). Catalysed by cysteine synthase: cysK (IM701_06555), IM701_11095.

[Modules complete in this genome]
Cysteine biosynthesis, serine => cysteine (M00021)
Assimilatory sulfate reduction, sulfate => H2S (M00176)
